Folate biosynthesis in Afipia birgiae 34632
Subsystem of EMBL GEMs Afipia birgiae 34632, a genome-scale metabolic model of Afipia birgiae 34632. It holds 3 reactions and 1 gene.
The model file names no subsystems; reactions are grouped by the subsystem or pathway that their identifiers have in BiGG, VMH, KEGG or MetaCyc, so a group may be only a fragment of its pathway.

1. Dihydroneopterin aldolase (DHNPA_1)
   Dihydroneopterin => Glycolaldehyde + 2 Amino 4 hydroxy 6 hydroxymethyl 7 8 dihydropteridine  (cytosol)

2. Dihydropteroate synthase (DHPS)
   4-Aminobenzoate + 2 Amino 4 hydroxy 6 hydroxymethyl 7 8 dihydropteridine => Dihydropteroate + H2O  (cytosol)
   Genes: WP_019197892.1

3. PABB, EC 2.6.1.85
   Chorismate + Ammonium => 4-amino-4-deoxychorismate + H2O  (cytosol)